HepG2 (SysBioChalmers/EnzymeConstrained_humanModels): Arachidonic acid metabolism
Organism: an organism or community that the file does not name
117 reactions and 109 genes.

- arachidonate + H+ + NADPH + O2 -> 7-HETE + H2O + NADP+ in the cytosol. HMR_0931 (EC 1.14.14.1), encoded by CYP3A or CYP3A43 or CYP2D6 or CYP3A5 or CYP2C18 or CYP2E1 or CYP2J2 or CYP19A1 or CYP1B1 or CYP2C9 or CYP2C8 or CYP1A1 or CYP1A2 or CYP4B1 or CYP2U1 or CYP3A4 or CYP3A7 or CYP2C19 or CYP2S1 or CYP4F11 or CYP4Z1 or CYP4F12 or CYP4X1 or CYP4F8 or CYP2B6 or CYP2F1 or CYP2A13 or CYP2A7 or CYP2A6.
- arachidonate + H+ + NADPH + O2 -> 8-HETE + H2O + NADP+ in the cytosol. HMR_0932 (EC 1.14.14.1), encoded by CYP3A or CYP3A43 or CYP2D6 or CYP3A5 or CYP2C18 or CYP2E1 or CYP2J2 or CYP19A1 or CYP1B1 or CYP2C9 or CYP2C8 or CYP1A1 or CYP1A2 or CYP4B1 or CYP2U1 or CYP3A4 or CYP3A7 or CYP2C19 or CYP2S1 or CYP4F11 or CYP4Z1 or CYP4F12 or CYP4X1 or CYP4F8 or CYP2B6 or CYP2F1 or CYP2A13 or CYP2A7 or CYP2A6.
- arachidonate + H+ + NADPH + O2 -> 9-HETE + H2O + NADP+ in the cytosol. HMR_0933 (EC 1.14.14.1), encoded by CYP3A or CYP3A43 or CYP2D6 or CYP3A5 or CYP2C18 or CYP2E1 or CYP2J2 or CYP19A1 or CYP1B1 or CYP2C9 or CYP2C8 or CYP1A1 or CYP1A2 or CYP4B1 or CYP2U1 or CYP3A4 or CYP3A7 or CYP2C19 or CYP2S1 or CYP4F11 or CYP4Z1 or CYP4F12 or CYP4X1 or CYP4F8 or CYP2B6 or CYP2F1 or CYP2A13 or CYP2A7 or CYP2A6.
- arachidonate + H+ + NADPH + O2 -> 10-HETE + H2O + NADP+ in the cytosol. HMR_0934 (EC 1.14.14.1), encoded by CYP3A or CYP3A43 or CYP2D6 or CYP3A5 or CYP2C18 or CYP2E1 or CYP2J2 or CYP19A1 or CYP1B1 or CYP2C9 or CYP2C8 or CYP1A1 or CYP1A2 or CYP4B1 or CYP2U1 or CYP3A4 or CYP3A7 or CYP2C19 or CYP2S1 or CYP4F11 or CYP4Z1 or CYP4F12 or CYP4X1 or CYP4F8 or CYP2B6 or CYP2F1 or CYP2A13 or CYP2A7 or CYP2A6.
- arachidonate + H+ + NADPH + O2 -> 11-HETE + H2O + NADP+ in the cytosol. HMR_0935 (EC 1.14.14.1), encoded by CYP3A or CYP3A43 or CYP2D6 or CYP3A5 or CYP2C18 or CYP2E1 or CYP2J2 or CYP19A1 or CYP1B1 or CYP2C9 or CYP2C8 or CYP1A1 or CYP1A2 or CYP4B1 or CYP2U1 or CYP3A4 or CYP3A7 or CYP2C19 or CYP2S1 or CYP4F11 or CYP4Z1 or CYP4F12 or CYP4X1 or CYP4F8 or CYP2B6 or CYP2F1 or CYP2A13 or CYP2A7 or CYP2A6.
- arachidonate + H+ + NADPH + O2 -> 13-HETE + H2O + NADP+ in the cytosol. HMR_0936 (EC 1.14.14.1), encoded by CYP3A or CYP3A43 or CYP2D6 or CYP3A5 or CYP2C18 or CYP2E1 or CYP2J2 or CYP19A1 or CYP1B1 or CYP2C9 or CYP2C8 or CYP1A1 or CYP1A2 or CYP4B1 or CYP2U1 or CYP3A4 or CYP3A7 or CYP2C19 or CYP2S1 or CYP4F11 or CYP4Z1 or CYP4F12 or CYP4X1 or CYP4F8 or CYP2B6 or CYP2F1 or CYP2A13 or CYP2A7 or CYP2A6.
- arachidonate + H+ + NADPH + O2 -> 16(R)-HETE + H2O + NADP+ in the cytosol. HMR_0937 (EC 1.14.14.1), encoded by CYP3A or CYP3A43 or CYP2D6 or CYP3A5 or CYP2C18 or CYP2E1 or CYP2J2 or CYP19A1 or CYP1B1 or CYP2C9 or CYP2C8 or CYP1A1 or CYP1A2 or CYP4B1 or CYP2U1 or CYP3A4 or CYP3A7 or CYP2C19 or CYP2S1 or CYP4F11 or CYP4Z1 or CYP4F12 or CYP4X1 or CYP4F8 or CYP2B6 or CYP2F1 or CYP2A13 or CYP2A7 or CYP2A6.
- arachidonate + H+ + NADPH + O2 -> 17-HETE + H2O + NADP+ in the cytosol. HMR_0938 (EC 1.14.14.1), encoded by CYP3A or CYP3A43 or CYP2D6 or CYP3A5 or CYP2C18 or CYP2E1 or CYP2J2 or CYP19A1 or CYP1B1 or CYP2C9 or CYP2C8 or CYP1A1 or CYP1A2 or CYP4B1 or CYP2U1 or CYP3A4 or CYP3A7 or CYP2C19 or CYP2S1 or CYP4F11 or CYP4Z1 or CYP4F12 or CYP4X1 or CYP4F8 or CYP2B6 or CYP2F1 or CYP2A13 or CYP2A7 or CYP2A6.
- arachidonate + H+ + NADPH + O2 -> 18-HETE + H2O + NADP+ in the cytosol. HMR_0939 (EC 1.14.14.1), encoded by CYP3A or CYP3A43 or CYP2D6 or CYP3A5 or CYP2C18 or CYP2E1 or CYP2J2 or CYP19A1 or CYP1B1 or CYP2C9 or CYP2C8 or CYP1A1 or CYP1A2 or CYP4B1 or CYP2U1 or CYP3A4 or CYP3A7 or CYP2C19 or CYP2S1 or CYP4F11 or CYP4Z1 or CYP4F12 or CYP4X1 or CYP4F8 or CYP2B6 or CYP2F1 or CYP2A13 or CYP2A7 or CYP2A6.
- arachidonate + H+ + NADPH + O2 -> 19(S)-HETE + H2O + NADP+ in the cytosol. HMR_0940 (EC 1.14.14.1), encoded by CYP3A or CYP3A43 or CYP2D6 or CYP3A5 or CYP2C18 or CYP2E1 or CYP2J2 or CYP19A1 or CYP1B1 or CYP2C9 or CYP2C8 or CYP1A1 or CYP1A2 or CYP4B1 or CYP2U1 or CYP3A4 or CYP3A7 or CYP2C19 or CYP2S1 or CYP4F11 or CYP4Z1 or CYP4F12 or CYP4X1 or CYP4F8 or CYP2B6 or CYP2F1 or CYP2A13 or CYP2A7 or CYP2A6.
- arachidonate + H+ + NADPH + O2 -> 20-hydroxy-arachidonate + H2O + NADP+ in the cytosol. HMR_0941 (EC 1.14.15.3), encoded by CYP4A22 or CYP4A11.
- arachidonate + H+ + NADPH + O2 -> 5,6-EET + H2O + NADP+ in the cytosol. Unspecific Monooxygenase (EC 1.14.14.1), encoded by CYP3A or CYP3A43 or CYP2D6 or CYP3A5 or CYP2C18 or CYP2E1 or CYP2J2 or CYP19A1 or CYP1B1 or CYP2C9 or CYP2C8 or CYP1A1 or CYP1A2 or CYP4B1 or CYP2U1 or CYP3A4 or CYP3A7 or CYP2C19 or CYP2S1 or CYP4F11 or CYP4Z1 or CYP4F12 or CYP4X1 or CYP4F8 or CYP2B6 or CYP2F1 or CYP2A13 or CYP2A7 or CYP2A6.
- 5,6-EET + H2O -> 5,6-DHET in the cytosol. HMR_0945 (EC 3.3.2.9, 3.3.2.10), encoded by EPHX2 or EPHX1.
- arachidonate + FADH2 + O2 -> 5,6-EET + FAD + H2O in the cytosol. HMR_0943 (EC 1.14.14.1), encoded by CYP3A or CYP3A43 or CYP2D6 or CYP3A5 or CYP2C18 or CYP2E1 or CYP2J2 or CYP19A1 or CYP1B1 or CYP2C9 or CYP2C8 or CYP1A1 or CYP1A2 or CYP4B1 or CYP2U1 or CYP3A4 or CYP3A7 or CYP2C19 or CYP2S1 or CYP4F11 or CYP4Z1 or CYP4F12 or CYP4X1 or CYP4F8 or CYP2B6 or CYP2F1 or CYP2A13 or CYP2A7 or CYP2A6.
- arachidonate + FADH2 + O2 -> 5,6-EET + FAD + H2O in the endoplasmic reticulum. HMR_0944 (EC 1.14.14.1), encoded by CYP3A or CYP3A43 or CYP2D6 or CYP3A5 or CYP2C18 or CYP2E1 or CYP2J2 or CYP19A1 or CYP1B1 or CYP2C9 or CYP2C8 or CYP1A1 or CYP1A2 or CYP4B1 or CYP2U1 or CYP3A4 or CYP3A7 or CYP2C19 or CYP2S1 or CYP4F11 or CYP4Z1 or CYP4F12 or CYP4X1 or CYP4F8 or CYP2B6 or CYP2F1 or CYP2A13 or CYP2A7 or CYP2A6.
- arachidonate + H+ + NADPH + O2 -> 8,9-EET + H2O + NADP+ in the cytosol. Unspecific Monooxygenase (EC 1.14.14.1), encoded by CYP3A or CYP3A43 or CYP2D6 or CYP3A5 or CYP2C18 or CYP2E1 or CYP2J2 or CYP19A1 or CYP1B1 or CYP2C9 or CYP2C8 or CYP1A1 or CYP1A2 or CYP4B1 or CYP2U1 or CYP3A4 or CYP3A7 or CYP2C19 or CYP2S1 or CYP4F11 or CYP4Z1 or CYP4F12 or CYP4X1 or CYP4F8 or CYP2B6 or CYP2F1 or CYP2A13 or CYP2A7 or CYP2A6.
- 8,9-EET + H2O -> 8,9-DHET in the cytosol. HMR_0949 (EC 3.3.2.9, 3.3.2.10), encoded by EPHX2 or EPHX1.
- arachidonate + FADH2 + O2 -> 8,9-EET + FAD + H2O in the cytosol. HMR_0947 (EC 1.14.14.1), encoded by CYP3A or CYP3A43 or CYP2D6 or CYP3A5 or CYP2C18 or CYP2E1 or CYP2J2 or CYP19A1 or CYP1B1 or CYP2C9 or CYP2C8 or CYP1A1 or CYP1A2 or CYP4B1 or CYP2U1 or CYP3A4 or CYP3A7 or CYP2C19 or CYP2S1 or CYP4F11 or CYP4Z1 or CYP4F12 or CYP4X1 or CYP4F8 or CYP2B6 or CYP2F1 or CYP2A13 or CYP2A7 or CYP2A6.
- arachidonate + FADH2 + O2 -> 8,9-EET + FAD + H2O in the endoplasmic reticulum. HMR_0948 (EC 1.14.14.1), encoded by CYP3A or CYP3A43 or CYP2D6 or CYP3A5 or CYP2C18 or CYP2E1 or CYP2J2 or CYP19A1 or CYP1B1 or CYP2C9 or CYP2C8 or CYP1A1 or CYP1A2 or CYP4B1 or CYP2U1 or CYP3A4 or CYP3A7 or CYP2C19 or CYP2S1 or CYP4F11 or CYP4Z1 or CYP4F12 or CYP4X1 or CYP4F8 or CYP2B6 or CYP2F1 or CYP2A13 or CYP2A7 or CYP2A6.
- arachidonate + H+ + NADPH + O2 -> 11,12-EET + H2O + NADP+ in the cytosol. HMR 0950 (EC 1.14.14.1), encoded by CYP3A or CYP3A43 or CYP2D6 or CYP3A5 or CYP2C18 or CYP2E1 or CYP2J2 or CYP19A1 or CYP1B1 or CYP2C9 or CYP2C8 or CYP1A1 or CYP1A2 or CYP4B1 or CYP2U1 or CYP3A4 or CYP3A7 or CYP2C19 or CYP2S1 or CYP4F11 or CYP4Z1 or CYP4F12 or CYP4X1 or CYP4F8 or CYP2B6 or CYP2F1 or CYP2A13 or CYP2A7 or CYP2A6.
- 11,12-EET + H2O -> 11,12-DHET in the cytosol. HMR_0953 (EC 3.3.2.9, 3.3.2.10), encoded by EPHX2 or EPHX1.
- 11,12-EET + ATP + CoA + H+ + 2 H2O + NAD+ + O2 -> 9,10-epoxy-(6Z,12Z)-octadecadienoic acid + acetyl-CoA + AMP + H2O2 + NADH + PPi in the cytosol. HMR_1065 (EC 1.1.1.35, 1.3.3.6, 2.3.1.154, 2.3.1.16, 3.1.2.2, 4.2.1.17, 5.1.99.4, 6.2.1.-), encoded by ACAA1 or HSD17B10 or HADHA or ACOX3 or ACOT7 or ACOT8 or ACOT2 or ECHS1 or SLC27A1 or HSD17B4 or BAAT or HADHB or HADH or SLC27A2 or SLC27A3 or AASDH or ACOX1 or ACSF2 or SLC27A4 or ACAA2 or ACSF3 or ACOT4 or ACOT1 or AMACR or ENSG00000205794.
- 9,10-epoxy-(6Z,12Z)-octadecadienoic acid + ATP + CoA + 2 H2O + NAD+ + O2 -> 7,8-epoxy-(4Z,10Z)-hexadecadienoic acid + acetyl-CoA + AMP + H+ + H2O2 + NADH + PPi in the cytosol. HMR_1066 (EC 1.1.1.35, 1.3.3.6, 2.3.1.154, 2.3.1.16, 3.1.2.2, 4.2.1.17, 5.1.99.4, 6.2.1.-), encoded by ACAA1 or HSD17B10 or HADHA or ACOX3 or ACOT7 or ACOT8 or ACOT2 or ECHS1 or SLC27A1 or HSD17B4 or BAAT or HADHB or HADH or SLC27A2 or SLC27A3 or AASDH or ACOX1 or ACSF2 or SLC27A4 or ACAA2 or ACSF3 or ACOT4 or ACOT1 or AMACR or ENSG00000205794.
- 7,8-epoxy-(4Z,10Z)-hexadecadienoic acid + ATP + CoA + H+ + 2 H2O + NAD+ + O2 -> 5,6-epoxy-(8Z)-tetradecenoic acid + acetyl-CoA + AMP + H2O2 + NADH + PPi in the cytosol. HMR_1067 (EC 1.1.1.35, 1.3.3.6, 2.3.1.154, 2.3.1.16, 3.1.2.2, 4.2.1.17, 5.1.99.4, 6.2.1.-), encoded by ACAA1 or HSD17B10 or HADHA or ACOX3 or ACOT7 or ACOT8 or ACOT2 or ECHS1 or SLC27A1 or HSD17B4 or BAAT or HADHB or HADH or SLC27A2 or SLC27A3 or AASDH or ACOX1 or ACSF2 or SLC27A4 or ACAA2 or ACSF3 or ACOT4 or ACOT1 or AMACR or ENSG00000205794.
- arachidonate + FADH2 + O2 -> 11,12-EET + FAD + H2O in the cytosol. HMR_0951 (EC 1.14.14.1), encoded by CYP3A or CYP3A43 or CYP2D6 or CYP3A5 or CYP2C18 or CYP2E1 or CYP2J2 or CYP19A1 or CYP1B1 or CYP2C9 or CYP2C8 or CYP1A1 or CYP1A2 or CYP4B1 or CYP2U1 or CYP3A4 or CYP3A7 or CYP2C19 or CYP2S1 or CYP4F11 or CYP4Z1 or CYP4F12 or CYP4X1 or CYP4F8 or CYP2B6 or CYP2F1 or CYP2A13 or CYP2A7 or CYP2A6.
- arachidonate + H+ + NADPH + O2 -> 14,15-EET + H2O + NADP+ in the cytosol. HMR 0954 (EC 1.14.14.1), encoded by CYP3A or CYP3A43 or CYP2D6 or CYP3A5 or CYP2C18 or CYP2E1 or CYP2J2 or CYP19A1 or CYP1B1 or CYP2C9 or CYP2C8 or CYP1A1 or CYP1A2 or CYP4B1 or CYP2U1 or CYP3A4 or CYP3A7 or CYP2C19 or CYP2S1 or CYP4F11 or CYP4Z1 or CYP4F12 or CYP4X1 or CYP4F8 or CYP2B6 or CYP2F1 or CYP2A13 or CYP2A7 or CYP2A6.
- 14,15-EET + H2O -> 14,15-DHET in the cytosol. HMR_0957 (EC 3.3.2.9, 3.3.2.10), encoded by EPHX2 or EPHX1.
- 14,15-EET + ATP + CoA + H+ + 2 H2O + NAD+ + O2 -> 12,13-epoxy-(6Z,9Z)-octadecadienoic acid + acetyl-CoA + AMP + H2O2 + NADH + PPi in the cytosol. HMR_1068 (EC 1.1.1.35, 1.3.3.6, 2.3.1.154, 2.3.1.16, 3.1.2.2, 4.2.1.17, 5.1.99.4, 6.2.1.-), encoded by ACAA1 or HSD17B10 or HADHA or ACOX3 or ACOT7 or ACOT8 or ACOT2 or ECHS1 or SLC27A1 or HSD17B4 or BAAT or HADHB or HADH or SLC27A2 or SLC27A3 or AASDH or ACOX1 or ACSF2 or SLC27A4 or ACAA2 or ACSF3 or ACOT4 or ACOT1 or AMACR or ENSG00000205794.
- 12,13-epoxy-(6Z,9Z)-octadecadienoic acid + ATP + CoA + 2 H2O + NAD+ + O2 -> 10,11-epoxy-(4Z,7Z)-hexadecadienoic acid + acetyl-CoA + AMP + H+ + H2O2 + NADH + PPi in the cytosol. HMR_1069 (EC 1.1.1.35, 1.3.3.6, 2.3.1.154, 2.3.1.16, 3.1.2.2, 4.2.1.17, 5.1.99.4, 6.2.1.-), encoded by ACAA1 or HSD17B10 or HADHA or ACOX3 or ACOT7 or ACOT8 or ACOT2 or ECHS1 or SLC27A1 or HSD17B4 or BAAT or HADHB or HADH or SLC27A2 or SLC27A3 or AASDH or ACOX1 or ACSF2 or SLC27A4 or ACAA2 or ACSF3 or ACOT4 or ACOT1 or AMACR or ENSG00000205794.
- 10,11-epoxy-(4Z,7Z)-hexadecadienoic acid + ATP + CoA + H+ + 2 H2O + NAD+ + O2 -> 8,9-epoxy-(5Z)-tetradecenoic acid + acetyl-CoA + AMP + H2O2 + NADH + PPi in the cytosol. HMR_1070 (EC 1.1.1.35, 1.3.3.6, 2.3.1.154, 2.3.1.16, 3.1.2.2, 4.2.1.17, 5.1.99.4, 6.2.1.-), encoded by ACAA1 or HSD17B10 or HADHA or ACOX3 or ACOT7 or ACOT8 or ACOT2 or ECHS1 or SLC27A1 or HSD17B4 or BAAT or HADHB or HADH or SLC27A2 or SLC27A3 or AASDH or ACOX1 or ACSF2 or SLC27A4 or ACAA2 or ACSF3 or ACOT4 or ACOT1 or AMACR or ENSG00000205794.
- arachidonate + FADH2 + O2 -> 14,15-EET + FAD + H2O in the cytosol. HMR_0955 (EC 1.14.14.1), encoded by CYP3A or CYP3A43 or CYP2D6 or CYP3A5 or CYP2C18 or CYP2E1 or CYP2J2 or CYP19A1 or CYP1B1 or CYP2C9 or CYP2C8 or CYP1A1 or CYP1A2 or CYP4B1 or CYP2U1 or CYP3A4 or CYP3A7 or CYP2C19 or CYP2S1 or CYP4F11 or CYP4Z1 or CYP4F12 or CYP4X1 or CYP4F8 or CYP2B6 or CYP2F1 or CYP2A13 or CYP2A7 or CYP2A6.
- arachidonate + FADH2 + O2 -> 14,15-EET + FAD + H2O in the endoplasmic reticulum. HMR_0956 (EC 1.14.14.1), encoded by CYP3A or CYP3A43 or CYP2D6 or CYP3A5 or CYP2C18 or CYP2E1 or CYP2J2 or CYP19A1 or CYP1B1 or CYP2C9 or CYP2C8 or CYP1A1 or CYP1A2 or CYP4B1 or CYP2U1 or CYP3A4 or CYP3A7 or CYP2C19 or CYP2S1 or CYP4F11 or CYP4Z1 or CYP4F12 or CYP4X1 or CYP4F8 or CYP2B6 or CYP2F1 or CYP2A13 or CYP2A7 or CYP2A6.
- arachidonate + O2 -> 5(S)-HPETE in the cytosol. HMR_0958 (EC 1.13.11.34), encoded by ALOX5.
- 5(S)-HPETE -> H2O + leukotriene A4 in the cytosol. HMR_0959 (EC 1.13.11.34), encoded by ALOX5.
- 5(S)-HPETE + 2 GSH -> 5(S)-HETE + GSSG + H2O in the cytosol. Glutathione Peroxidase (EC 1.11.1.9), encoded by GPX7 or PRDX6 or GPX8 or GPX4 or GPX2 or GPX6 or GPX3 or GPX5 or GPX1.
- 5(S)-HETE + 2 H+ + O2 -> H2O + leukotriene B4 in the cytosol. HMR_0961 (EC 1.13.11.31), encoded by ALOX12.
- 5(S)-HETE + H+ + NADPH + O2 -> 20-hydroxy-5S-HETE + H2O + NADP+ in the cytosol. HMR_0969 (EC 1.14.13.30), encoded by CYP4F11 or CYP4F22 or CYP4F2 or CYP4F8 or CYP4F3.
- 5(S)-HETE + 2 H+ + O2 -> 5,15-DiHETE + H2O in the cytosol. HMR_0971 (EC 1.13.11.34), encoded by ALOX5.
- 5(S)-HETE + NADP+ <-> 5-oxo-ETE + H+ + NADPH in the cytosol. HMR_0973 (EC 1.1.1.184), encoded by DHRS4 or CBR1 or CBR3.
- 5-oxo-ETE + 2 H+ + O2 -> 5-oxo-12-HETE + H2O in the cytosol. HMR_0976 (EC 1.13.11.31), encoded by ALOX12.
- 5-oxo-12-HETE <-> 5-oxo-6-trans-LTB4 in the cytosol. HMR 0979, no gene assigned.
- 5,12-DiHETE + NADP+ <-> 5-oxo-12-HETE + H+ + NADPH in the cytosol. Carbonyl Reductase (NADPH) (EC 1.1.1.184), encoded by DHRS4 or CBR1 or CBR3.
- 15(S)-HETE + GSSG + H2O <-> 15(S)-HPETE + 2 GSH in the cytosol. HMR_0988 (EC 1.11.1.9), encoded by GPX7 or PRDX6 or GPX8 or GPX4 or GPX2 or GPX6 or GPX3 or GPX5 or GPX1.
- 15(S)-HPETE <-> 15H-11,12-EETA in the cytosol. HMR_0991 (EC 1.14.14.1), encoded by CYP3A or CYP3A43 or CYP2D6 or CYP3A5 or CYP2C18 or CYP2E1 or CYP2J2 or CYP19A1 or CYP1B1 or CYP2C9 or CYP2C8 or CYP1A1 or CYP1A2 or CYP4B1 or CYP2U1 or CYP3A4 or CYP3A7 or CYP2C19 or CYP2S1 or CYP4F11 or CYP4Z1 or CYP4F12 or CYP4X1 or CYP4F8 or CYP2B6 or CYP2F1 or CYP2A13 or CYP2A7 or CYP2A6.
- 11,12,15-THETA <-> 15H-11,12-EETA + H2O in the cytosol. HMR_0992 (EC 1.14.14.1), encoded by CYP3A or CYP3A43 or CYP2D6 or CYP3A5 or CYP2C18 or CYP2E1 or CYP2J2 or CYP19A1 or CYP1B1 or CYP2C9 or CYP2C8 or CYP1A1 or CYP1A2 or CYP4B1 or CYP2U1 or CYP3A4 or CYP3A7 or CYP2C19 or CYP2S1 or CYP4F11 or CYP4Z1 or CYP4F12 or CYP4X1 or CYP4F8 or CYP2B6 or CYP2F1 or CYP2A13 or CYP2A7 or CYP2A6.
- 11h-14,15-EETA <-> 15(S)-HPETE in the cytosol. HMR_0993 (EC 1.14.14.1), encoded by CYP3A or CYP3A43 or CYP2D6 or CYP3A5 or CYP2C18 or CYP2E1 or CYP2J2 or CYP19A1 or CYP1B1 or CYP2C9 or CYP2C8 or CYP1A1 or CYP1A2 or CYP4B1 or CYP2U1 or CYP3A4 or CYP3A7 or CYP2C19 or CYP2S1 or CYP4F11 or CYP4Z1 or CYP4F12 or CYP4X1 or CYP4F8 or CYP2B6 or CYP2F1 or CYP2A13 or CYP2A7 or CYP2A6.
- 14,15-DiHETE <-> 15(S)-HPETE in the cytosol. HMR_1010 (EC 1.13.11.31), encoded by ALOX12.
- 15(S)-HPETE + O2 -> 5,6-epoxytetraene + H2O2 in the cytosol. HMR_1015 (EC 1.13.11.34), encoded by ALOX5.
- 5,6-epoxytetraene + H2O <-> lipoxin B4 in the cytosol. HMR_1020 (EC 3.3.2.9, 3.3.2.10), encoded by EPHX2 or EPHX1.
- 5,6-epoxytetraene + H2O <-> lipoxin A4 in the cytosol. HMR_1025 (EC 3.3.2.9, 3.3.2.10), encoded by EPHX2 or EPHX1.
- 12(S)-HPETE + 2 GSH -> 12(S)-HETE + GSSG + H2O in the cytosol. Arachidonate 12-Lipoxygenase (EC 1.13.11.31), encoded by ALOX12.
- 12(S)-HETE + NADP+ -> 12-oxoETE + H+ + NADPH in the cytosol. HMR_1040, no gene assigned.
- 12(S)-HETE + H+ + NADPH + O2 -> 12,20-diHETE + H2O + NADP+ in the cytosol. HMR_1071 (EC 1.14.13.30), encoded by CYP4F11 or CYP4F22 or CYP4F2 or CYP4F8 or CYP4F3.
- 12(S)-HETE + 2 H+ + O2 -> 11,12-dihydroxy-(5E,7E,9E,14Z)-eicosatetraenoate + H2O in the cytosol. HMR_1073 (EC 1.13.11.31), encoded by ALOX12.
- 12(S)-HETE + H+ + NADH <-> 12-hetre + NAD+ in the cytosol. HMR_1074 (EC 1.3.1.-), encoded by PTGR1 or HSD17B12 or TECRL.
- 12(S)-HETE + 2 H+ + O2 -> H2O + leukotriene B4 in the cytosol. HMR_1075 (EC 1.13.11.34), encoded by ALOX5.
- GSH + hepoxilin A3 <-> hepoxilin A3-c in the cytosol. HMR_1050 (EC 2.5.1.18), encoded by MGST1 or GSTO2 or GSTP1 or MGST2 or GSTT2 or GSTZ1 or GSTT2B or GSTM1 or GSTM5 or GSTM3 or MGST3 or PTGES or GSTO1 or HPGDS or GSTM4 or GSTA4 or GSTA3 or GSTA5 or ENSG00000184674 or GSTK1 or GSTM2 or GSTA1 or GSTA2.
- 8(S)-HPETE + 2 GSH -> 8(S)-HETE + GSSG + H2O in the cytosol. HMR_1063 (EC 1.13.11.31), encoded by ALOX12.
- 5(S)-HPETE + 2 GSH -> 5(S)-HETE + GSSG + H2O in the mitochondria. Glutathione Peroxidase (EC 1.11.1.9), encoded by GPX7 or PRDX6 or GPX8 or GPX4 or GPX2 or GPX6 or GPX3 or GPX5 or GPX1.
- 5(S)-HETE + 2 H+ + O2 -> H2O + leukotriene B4 in the mitochondria. HMR_0964 (EC 1.13.11.31), encoded by ALOX12.
- 5(S)-HETE + 2 H+ + O2 -> H2O + leukotriene B4 in the endoplasmic reticulum. HMR_0967 (EC 1.13.11.31), encoded by ALOX12.
- 5,12-DiHETE + H+ + NADPH + O2 -> 5,12,20-TriHETE + H2O + NADP+ in the cytosol. Leukotriene-B4 20-Monooxygenase (EC 1.14.13.30), encoded by CYP4F11 or CYP4F22 or CYP4F2 or CYP4F8 or CYP4F3.
- arachidonate + O2 -> 15(S)-HPETE in the cytosol. HMR_0983 (EC 1.13.11.33), encoded by ALOX15 or ALOX15B.
- arachidonate + O2 -> 15(S)-HPETE in the nucleus. Arachidonate 15-Lipoxygenase (EC 1.13.11.33), encoded by ALOX15 or ALOX15B.
- 14,15-DiHETE <-> 15(S)-HPETE in the nucleus. HMR_1011 (EC 1.13.11.31), encoded by ALOX12.
- 15(S)-HPETE + O2 -> 5,6-epoxytetraene + H2O2 in the nucleus. HMR_1016 (EC 1.13.11.34), encoded by ALOX5.
- 5,6-epoxytetraene + H2O <-> lipoxin B4 in the nucleus. HMR_1021 (EC 3.3.2.9, 3.3.2.10), encoded by EPHX2 or EPHX1.
- 5,6-epoxytetraene + H2O <-> lipoxin A4 in the nucleus. HMR_1026 (EC 3.3.2.9, 3.3.2.10), encoded by EPHX2 or EPHX1.
- arachidonate + O2 -> 15(S)-HPETE in the endoplasmic reticulum. Arachidonate 15-Lipoxygenase (EC 1.13.11.33), encoded by ALOX15 or ALOX15B.
- 15(S)-HPETE + O2 -> 5,6-epoxytetraene + H2O2 in the endoplasmic reticulum. HMR_1017 (EC 1.13.11.34), encoded by ALOX5.
- 5,6-epoxytetraene + H2O <-> lipoxin B4 in the endoplasmic reticulum. HMR_1022 (EC 3.3.2.9, 3.3.2.10), encoded by EPHX2 or EPHX1.
- 5,6-epoxytetraene + H2O <-> lipoxin A4 in the endoplasmic reticulum. HMR_1027 (EC 3.3.2.9, 3.3.2.10), encoded by EPHX2 or EPHX1.
- 15(S)-HETE + NADP+ -> 15-oxoETE + H+ + NADPH in the cytosol. HMR_0989 (EC 1.1.1.232), no gene assigned.
- 15(S)-HETE + NAD+ -> 15-oxoETE + H+ + NADH in the cytosol. HMR_0990 (EC 1.1.1.232), no gene assigned.
- 11,14,15-THETA <-> 11h-14,15-EETA + H2O in the cytosol. HMR_0994 (EC 1.14.14.1), encoded by CYP3A or CYP3A43 or CYP2D6 or CYP3A5 or CYP2C18 or CYP2E1 or CYP2J2 or CYP19A1 or CYP1B1 or CYP2C9 or CYP2C8 or CYP1A1 or CYP1A2 or CYP4B1 or CYP2U1 or CYP3A4 or CYP3A7 or CYP2C19 or CYP2S1 or CYP4F11 or CYP4Z1 or CYP4F12 or CYP4X1 or CYP4F8 or CYP2B6 or CYP2F1 or CYP2A13 or CYP2A7 or CYP2A6.
- arachidonate + H+ + NADPH + O2 -> 15(R)-HETE + H2O + NADP+ in the cytosol. HMR_0995 (EC 1.14.99.1), encoded by PTGS2 or PTGS1.
- 15(R)-HETE + O2 -> (5S,6S)-epoxy-(15R)-hydroxy-ETE + H2O in the cytosol. HMR_0998 (EC 1.13.11.34), encoded by ALOX5.
- (5S,6S)-epoxy-(15R)-hydroxy-ETE + H2O <-> 15-epi-lipoxin A4 in the cytosol. HMR_1002 (EC 3.3.2.9, 3.3.2.10), encoded by EPHX2 or EPHX1.
- (5S,6S)-epoxy-(15R)-hydroxy-ETE + H2O <-> 15-epi-lipoxin B4 in the cytosol. HMR_1006 (EC 3.3.2.9, 3.3.2.10), encoded by EPHX2 or EPHX1.
- arachidonate + H+ + NADPH + O2 -> 15(R)-HETE + H2O + NADP+ in the endoplasmic reticulum. HMR_0997 (EC 1.14.99.1), encoded by PTGS2 or PTGS1.
- 15(R)-HETE + O2 -> (5S,6S)-epoxy-(15R)-hydroxy-ETE + H2O in the endoplasmic reticulum. HMR_1000 (EC 1.13.11.34), encoded by ALOX5.
- (5S,6S)-epoxy-(15R)-hydroxy-ETE + H2O <-> 15-epi-lipoxin A4 in the endoplasmic reticulum. HMR_1004 (EC 3.3.2.9, 3.3.2.10), encoded by EPHX2 or EPHX1.
- (5S,6S)-epoxy-(15R)-hydroxy-ETE + H2O <-> 15-epi-lipoxin B4 in the endoplasmic reticulum. HMR_1008 (EC 3.3.2.9, 3.3.2.10), encoded by EPHX2 or EPHX1.
- 14,15-DiHETE + 2 H+ + O2 -> H2O + lipoxin B4 in the cytosol. HMR_1013 (EC 1.13.11.34), encoded by ALOX5.
- 14,15-DiHETE + 2 H+ + O2 -> H2O + lipoxin B4 in the nucleus. HMR_1014 (EC 1.13.11.34), encoded by ALOX5.
- arachidonate + O2 -> 12(S)-HPETE in the cytosol. HMR_1029 (EC 1.13.11.31), encoded by ALOX12.
- 12(S)-HPETE <-> hepoxilin B3 in the cytosol. HMR_1041 (EC 5.4.4.-), no gene assigned.
- H2O + hepoxilin B3 <-> trioxilin B3 in the cytosol. HMR_1042, no gene assigned.
- 12(S)-HPETE <-> hepoxilin A3 in the cytosol. HMR_1043 (EC 1.11.1.9), encoded by GPX7 or PRDX6 or GPX8 or GPX4 or GPX2 or GPX6 or GPX3 or GPX5 or GPX1.
- H2O + hepoxilin A3 <-> trioxilin A3 in the cytosol. HMR_1055 (EC 3.3.2.9, 3.3.2.10), encoded by EPHX2 or EPHX1.
- H+ + hepoxilin A3 + NADPH + O2 -> 20-OH-hepoxilin A3 + H2O + NADP+ in the cytosol. HMR_1059 (EC 1.14.13.30), encoded by CYP4F11 or CYP4F22 or CYP4F2 or CYP4F8 or CYP4F3.
- arachidonate + O2 -> 12(S)-HPETE in the extracellular. Arachidonate:Oxygen 12-Oxidoreductase (EC 1.13.11.31), encoded by ALOX12.
- 12(S)-HPETE <-> hepoxilin A3 in the extracellular. HMR_1045 (EC 1.11.1.9), encoded by GPX7 or PRDX6 or GPX8 or GPX4 or GPX2 or GPX6 or GPX3 or GPX5 or GPX1.
- arachidonate + O2 -> 12(S)-HPETE in the endoplasmic reticulum. Arachidonate:Oxygen 12-Oxidoreductase (EC 1.13.11.31), encoded by ALOX12.
- 12(S)-HPETE + 2 GSH -> 12(S)-HETE + GSSG + H2O in the endoplasmic reticulum. Arachidonate 12-Lipoxygenase (EC 1.13.11.31), encoded by ALOX12.
- 12(S)-HETE + H+ + NADPH + O2 -> 12,20-diHETE + H2O + NADP+ in the endoplasmic reticulum. HMR_1072 (EC 1.14.13.30), encoded by CYP4F11 or CYP4F22 or CYP4F2 or CYP4F8 or CYP4F3.
- 12(S)-HETE + 2 H+ + O2 -> H2O + leukotriene B4 in the endoplasmic reticulum. Arachidonate 5-Lipoxygenase (EC 1.13.11.34), encoded by ALOX5.
- 12(S)-HPETE <-> hepoxilin A3 in the endoplasmic reticulum. HMR_1049 (EC 1.11.1.9), encoded by GPX7 or PRDX6 or GPX8 or GPX4 or GPX2 or GPX6 or GPX3 or GPX5 or GPX1.
- GSH + hepoxilin A3 <-> hepoxilin A3-c in the endoplasmic reticulum. HMR_1053 (EC 2.5.1.18), encoded by MGST1 or GSTO2 or GSTP1 or MGST2 or GSTT2 or GSTZ1 or GSTT2B or GSTM1 or GSTM5 or GSTM3 or MGST3 or PTGES or GSTO1 or HPGDS or GSTM4 or GSTA4 or GSTA3 or GSTA5 or ENSG00000184674 or GSTK1 or GSTM2 or GSTA1 or GSTA2.
- H2O + hepoxilin A3 <-> trioxilin A3 in the endoplasmic reticulum. HMR_1057 (EC 3.3.2.9, 3.3.2.10), encoded by EPHX2 or EPHX1.
- H+ + hepoxilin A3 + NADPH + O2 -> 20-OH-hepoxilin A3 + H2O + NADP+ in the endoplasmic reticulum. HMR_1061 (EC 1.14.13.30), encoded by CYP4F11 or CYP4F22 or CYP4F2 or CYP4F8 or CYP4F3.
- arachidonate + O2 -> 8(S)-HPETE in the cytosol. HMR_1062 (EC 1.13.11.31), encoded by ALOX12.
- arachidonate + O2 -> (11R)-HPETE in the cytosol. HMR_1064 (EC 1.13.11.31), encoded by ALOX12.
- arachidonate + glycerol + 4 H+ -> 2 H2O + noladin-ether in the cytosol. HMR_1079 (EC 3.5.1.99), encoded by FAAH.
- arachidonyl-CoA + H2O -> arachidonate + CoA in the peroxisome. HMR_3015 (EC 3.1.2.2, 3.1.2.22), encoded by ACOT7 or ACOT2 or PPT1 or BAAT or ACOT4 or ACOT1 or ACOT6 or ENSG00000205794 or PPT2.
- arachidonate + O2 -> 15(S)-HPETE in the peroxisome. Arachidonate 15-Lipoxygenase (EC 1.13.11.33), encoded by ALOX15 or ALOX15B.
- 15(S)-HPETE + O2 -> 5,6-epoxytetraene + H2O2 in the peroxisome. HMR_1018 (EC 1.13.11.34), encoded by ALOX5.
- 5,6-epoxytetraene + H2O <-> lipoxin B4 in the peroxisome. HMR_1023 (EC 3.3.2.9, 3.3.2.10), encoded by EPHX2 or EPHX1.
- 5,6-epoxytetraene + H2O <-> lipoxin A4 in the peroxisome. HMR_1028 (EC 3.3.2.9, 3.3.2.10), encoded by EPHX2 or EPHX1.
- arachidonate + H+ + NADPH + O2 -> 15(R)-HETE + H2O + NADP+ in the peroxisome. HMR_0996 (EC 1.14.99.1), encoded by PTGS2 or PTGS1.
- 15(R)-HETE + O2 -> (5S,6S)-epoxy-(15R)-hydroxy-ETE + H2O in the peroxisome. HMR_0999 (EC 1.13.11.34), encoded by ALOX5.
- (5S,6S)-epoxy-(15R)-hydroxy-ETE + H2O <-> 15-epi-lipoxin A4 in the peroxisome. HMR_1003 (EC 3.3.2.9, 3.3.2.10), encoded by EPHX2 or EPHX1.
- (5S,6S)-epoxy-(15R)-hydroxy-ETE + H2O <-> 15-epi-lipoxin B4 in the peroxisome. HMR_1007 (EC 3.3.2.9, 3.3.2.10), encoded by EPHX2 or EPHX1.
- arachidonate + O2 -> 12(S)-HPETE in the peroxisome. HMR_1034 (EC 1.13.11.31), encoded by ALOX12.
- 12(S)-HPETE <-> hepoxilin A3 in the peroxisome. HMR_1048 (EC 1.11.1.9), encoded by GPX7 or PRDX6 or GPX8 or GPX4 or GPX2 or GPX6 or GPX3 or GPX5 or GPX1.
- GSH + hepoxilin A3 <-> hepoxilin A3-c in the peroxisome. HMR_1054 (EC 2.5.1.18), encoded by MGST1 or GSTO2 or GSTP1 or MGST2 or GSTT2 or GSTZ1 or GSTT2B or GSTM1 or GSTM5 or GSTM3 or MGST3 or PTGES or GSTO1 or HPGDS or GSTM4 or GSTA4 or GSTA3 or GSTA5 or ENSG00000184674 or GSTK1 or GSTM2 or GSTA1 or GSTA2.
- H2O + hepoxilin A3 <-> trioxilin A3 in the peroxisome. HMR_1058 (EC 3.3.2.9, 3.3.2.10), encoded by EPHX2 or EPHX1.

Genes: CYP3A, CYP3A43, CYP2D6, CYP3A5, CYP2C18, CYP2E1, CYP2J2, CYP19A1, CYP1B1, CYP2C9, CYP2C8, CYP1A1, CYP1A2, CYP4B1, CYP2U1, CYP3A4, CYP3A7, CYP2C19, CYP2S1, CYP4F11, CYP4Z1, CYP4F12, CYP4X1, CYP4F8, CYP2B6, CYP2F1, CYP2A13, CYP2A7, CYP2A6, CYP4A22, CYP4A11, EPHX2, EPHX1, ALOX5, GPX7, PRDX6, GPX8, GPX4, GPX2, GPX6, GPX3, GPX5, GPX1, ALOX12, CYP4F22, CYP4F2, CYP4F3, DHRS4, CBR1, CBR3, ALOX15, ALOX15B, PTGS2, PTGS1, MGST1, GSTO2, GSTP1, MGST2, GSTT2, GSTZ1, GSTT2B, GSTM1, GSTM5, GSTM3, MGST3, PTGES, GSTO1, HPGDS, GSTM4, GSTA4, GSTA3, GSTA5, ENSG00000184674, GSTK1, GSTM2, GSTA1, GSTA2, ACAA1, HSD17B10, HADHA, ACOX3, ACOT7, ACOT8, ACOT2, ECHS1, SLC27A1, HSD17B4, BAAT, HADHB, HADH, SLC27A2, SLC27A3, AASDH, ACOX1, ACSF2, SLC27A4, ACAA2, ACSF3, ACOT4, ACOT1, AMACR, ENSG00000205794, PTGR1, HSD17B12, TECRL, FAAH, PPT1, ACOT6, PPT2